Generated by homology with MetaCyc database (JunGeng/Microbiota-D3): isoprene biosynthesis II (engineered)
Organism: Streptococcus vestibularis ATCC 49124
5 reactions and 4 genes.

- ATP + (R)-mevalonate diphosphate -> ADP + CO2 + isopentenyl diphosphate + phosphate in the system. diphosphomevalonate decarboxylase;mevalonate diphosphate decarboxylase (EC 4.1.1.33), encoded by WP_003094632.1. Rhea 23733; KEGG R01121.
- isopentenyl diphosphate <-> dimethylallyl diphosphate in the system. isopentenyl-diphosphate Delta-isomerase;isopentenyl-diphosphate delta-isomerase;isopentenyl diphosphate isomerase;isopentenyl pyrophosphate isomerase;IPP isomerase (EC 5.3.3.2), encoded by WP_003097655.1. Rhea 23287; KEGG R01123.
- 2 acetyl-CoA <-> acetoacetyl-CoA + CoA in the system. acetyl-CoA C-acetyltransferase;acetoacetyl-CoA thiolase;acetyl-CoA acetyltransferase;acetoacetyl-CoA beta-ketothiolase (EC 2.3.1.9), encoded by WP_003097627.1. Rhea 21039; KEGG R00238.
- acetoacetyl-CoA + acetyl-CoA + H2O <-> (S)-3-hydroxy-3-methylglutaryl-CoA + CoA + H+ in the system. hydroxymethylglutaryl CoA synthase;hydroxymethylglutaryl-CoA synthase;hydroxymethyl glutaryl-CoA synthase (EC 2.3.3.10), encoded by WP_037621539.1. Rhea 10191; KEGG R01978.
- CoA + (R)-mevalonate + 2 NADP+ <-> (S)-3-hydroxy-3-methylglutaryl-CoA + 2 NADPH + 2 H+ in the system. 3-hydroxy-3-methylglutaryl-CoA reductase;3-hydroxy-3-methylglutaryl coenzyme A reductase;3-hydroxy-3-methylglutaryl-coenzyme A reductase;hydroxymethylglutaryl-CoA reductase;3-hydroxy-3methylglutary-CoA reductase (EC 1.1.1.34), encoded by WP_003097627.1. Rhea 15992; KEGG R02082.

Genes: WP_003097655.1, WP_037621539.1, WP_003094632.1, WP_003097627.1